Pathway: Folate transport and metabolism - Halomonas sp. A3H3
KEGG pathway haah04981
Organism: Halomonas sp. A3H3 (Prokaryotes > Bacteria > other Gammaproteobacteria > Halomonas)
The steps and any description are KEGG's general ones. This genome's genes are matched to them by orthology.
Only part of this genome's gene assignments is listed here.
Class: Organismal Systems > Digestive system

[Genes]
dhfrIII (HALA3H3_1000010): dihydrofolate reductase [K00287; EC 1.5.1.3]
mmuM (HALA3H3_720026): homocysteine S-methyltransferase [K00547; EC 2.1.1.10]
metH (HALA3H3_880077): 5-methyltetrahydrofolate--homocysteine methyltransferase [K00548; EC 2.1.1.13]
ygfA (HALA3H3_360019): 5-formyltetrahydrofolate cyclo-ligase [K01934; EC 6.3.3.2]
